Gut microbiome atlas model msp_0825: Citrate cycle (TCA cycle)
Organism: Firmicutes bacterium CAG:791 (metagenomic species pangenome msp_0825)
9 reactions.
The model file names no subsystems; reactions are grouped by the subsystem or pathway that their identifiers have in BiGG, VMH, KEGG or MetaCyc, so a group may be only a fragment of its pathway.

1. Oxalosuccinate:NADP+ oxidoreductase (decarboxylating) (rxn00199), EC 1.1.1.42
   H+ + Oxalosuccinate → CO2 + 2-Oxoglutarate  (cytosol)

2. 2-oxoglutarate:ferredoxin oxidoreductase (decarboxylating) (rxn14048), EC 1.2.7.3
   CoA + 2-Oxoglutarate + 2 Oxidizedferredoxin → CO2 + 2 H+ + Succinyl-CoA + 2 Reducedferredoxin  (cytosol)

3. Pyruvate:carbon-dioxide ligase (ADP-forming) (rxn00250), EC 6.4.1.1
   ATP + Pyruvate + H2CO3 ⇌ ADP + Phosphate + Oxaloacetate + H+  (cytosol)

4. Citrate oxaloacetate-lyase ((pro-3S)-CH2COO- -> acetyl-CoA) (rxn00256), EC 2.3.3.1, 2.3.3.3, 4.1.3.7
   H2O + Acetyl-CoA + Oxaloacetate → CoA + H+ + Citrate  (cytosol)

5. citrate hydro-lyase (rxn00974), EC 4.2.1.3, 4.2.1.4
   Citrate ⇌ H2O + cis-Aconitate  (cytosol)

6. isocitrate hydro-lyase (rxn01388), EC 4.2.1.3
   Isocitrate ⇌ H2O + cis-Aconitate  (cytosol)

7. (S)-Malate hydro-lyase (rxn00799), EC 4.2.1.2
   L-Malate ⇌ H2O + Fumarate  (cytosol)

8. Succinate:ubiquinone oxidoreductase (rxn06109), EC 1.3.5.1
   Succinate + Q ⇌ Fumarate + QH2  (cytosol)

9. Isocitrate:NADP+ oxidoreductase (decarboxylating) (rxn01387), EC 1.1.1.42
   NADPH + H+ + Oxalosuccinate → NADP + Isocitrate  (cytosol)